44AHJD-like_phages_Staphylococcus_phage_SAP-2_SEED_model (sandialabs/RetSynth): Transport
Organism: an organism or community that the file does not name
76 reactions.
The model file names no subsystems; reactions are grouped by the subsystem or pathway that their identifiers have in BiGG, VMH, KEGG or MetaCyc, so a group may be only a fragment of its pathway.

- ATP [cytosol_0] + H2O [cytosol_0] + Fe2+ [extracellular_0] => H+ [cytosol_0] + Phosphate [cytosol_0] + Fe2+ [cytosol_0] + ADP [cytosol_0]. iron (II) transport via ABC system, encoded by unknown gene.
- Cl- [extracellular_0] <=> Cl- [cytosol_0]. chlorideion transport out via diffusion, encoded by unknown gene.
- H+ [extracellular_0] + Sulfate [extracellular_0] <=> H+ [cytosol_0] + Sulfate [cytosol_0]. sulfate transport in via proton symport (EC 2.A.53.-.-), encoded by unknown gene.
- Urea [extracellular_0] <=> Urea [cytosol_0]. Urea transport via facilitate diffusion, encoded by unknown gene.
- ATP [cytosol_0] + H2O [cytosol_0] + Mg [extracellular_0] => H+ [cytosol_0] + Phosphate [cytosol_0] + ADP [cytosol_0] + Mg [cytosol_0]. magnesium transport via ABC system (EC 3.6.3.2, 7.2.2.m), encoded by unknown gene.
- fe3 [extracellular_0] + ATP [cytosol_0] + H2O [cytosol_0] => fe3 [cytosol_0] + H+ [cytosol_0] + Phosphate [cytosol_0] + ADP [cytosol_0]. Fe3+-ABC transport (EC 3.6.3.30, 7.2.2.e), encoded by unknown gene.
- H2O [cytosol_0] => H2O [extracellular_0]. H2Ot5, encoded by unknown gene.
- CO2 [extracellular_0] <=> CO2 [cytosol_0]. CO2 transport via diffusion, encoded by unknown gene.
- O2 [extracellular_0] <=> O2 [cytosol_0]. O2 transport via diffusion, encoded by unknown gene.
- ATP [cytosol_0] + H2O [cytosol_0] + meso-2,6-Diaminopimelate [extracellular_0] => H+ [cytosol_0] + Phosphate [cytosol_0] + ADP [cytosol_0] + meso-2,6-Diaminopimelate [cytosol_0]. M-diaminopimelic acid ABC transport (EC 7.4.2.-), encoded by unknown gene.
- H+ [extracellular_0] + Isocitrate [extracellular_0] + Mg [extracellular_0] => H+ [cytosol_0] + Isocitrate [cytosol_0] + Mg [cytosol_0]. isocitrate transport in via Mg complex, encoded by unknown gene.
- dATP [extracellular_0] => dATP [cytosol_0]. Dinucleoside transport (dATP), encoded by unknown gene.
- gly-asn-L [extracellular_0] + ATP [cytosol_0] + H2O [cytosol_0] => H+ [cytosol_0] + gly-asn-L [cytosol_0] + Phosphate [cytosol_0] + ADP [cytosol_0]. Dipeptide transport via ABC system (gly-asn) (EC 3.A.1.5.-), encoded by unknown gene.
- H+ [extracellular_0] + Dextrin [extracellular_0] => H+ [cytosol_0] + Dextrin [cytosol_0]. Dextrin transport in via proton symport, encoded by unknown gene.
- ATP [cytosol_0] + H2O [cytosol_0] + Mn2+ [extracellular_0] => H+ [cytosol_0] + Phosphate [cytosol_0] + ADP [cytosol_0] + Mn2+ [cytosol_0]. Manganese-ABC transport (EC 3.6.3.35, 3.A.1.15.-, 7.2.2.c), encoded by unknown gene.
- ATP [cytosol_0] + H2O [cytosol_0] + Cobinamide [extracellular_0] => H+ [cytosol_0] + Phosphate [cytosol_0] + ADP [cytosol_0] + Cobinamide [cytosol_0]. Cobinamide transport via ABC system (EC 7.6.2.g), encoded by unknown gene.
- phenol palmitic acid [extracellular_0] => phenol palmitic acid [cytosol_0]. phenol palmitic acid via diffusion (extracellular), encoded by unknown gene.
- CoA [extracellular_0] => CoA [cytosol_0]. CoA transporter, encoded by unknown gene.
- ATP [cytosol_0] + H2O [cytosol_0] + L-Lysine [extracellular_0] => H+ [cytosol_0] + Phosphate [cytosol_0] + L-Lysine [cytosol_0] + ADP [cytosol_0]. L-Lysine-ABC transport (EC 3.6.3.21), encoded by unknown gene.
- ATP [cytosol_0] + H2O [cytosol_0] + L-Isoleucine [extracellular_0] => H+ [cytosol_0] + Phosphate [cytosol_0] + ADP [cytosol_0] + L-Isoleucine [cytosol_0]. L-Isoleucine-ABC transport (EC 3.6.3.22), encoded by unknown gene.
- H+ [extracellular_0] + 2-Oxoglutarate [extracellular_0] => H+ [cytosol_0] + 2-Oxoglutarate [cytosol_0]. 2-oxoglutarate transport in via proton symport (EC 2.A.1.6.-), encoded by unknown gene.
- ATP [cytosol_0] + H2O [cytosol_0] + L-Leucine [extracellular_0] => H+ [cytosol_0] + Phosphate [cytosol_0] + ADP [cytosol_0] + L-Leucine [cytosol_0]. L-Leucine-ABC transport (EC 3.6.3.22), encoded by unknown gene.
- H+ [extracellular_0] + dTMP [extracellular_0] => H+ [cytosol_0] + dTMP [cytosol_0]. dTMP transport in/out via proton symport, encoded by unknown gene.
- TTP [extracellular_0] => TTP [cytosol_0]. dTTP reversible uniport, encoded by unknown gene.
- ATP [cytosol_0] + H2O [cytosol_0] + L-Glutamate [extracellular_0] => H+ [cytosol_0] + Phosphate [cytosol_0] + L-Glutamate [cytosol_0] + ADP [cytosol_0]. L-Glutamate-ABC transport (EC 3.6.3.21), encoded by unknown gene.
- 2 H+ [cytosol_0] + 0.5 O2 [cytosol_0] + Menaquinol 8 [cytosol_0] => 2 H+ [extracellular_0] + H2O [cytosol_0] + Menaquinone 8 [cytosol_0]. cytochrome oxidase bd (menaquinol-8: 2 protons), encoded by unknown gene.
- Cu2+ [extracellular_0] + H+ [cytosol_0] + Phosphate [cytosol_0] + ADP [cytosol_0] => Cu2+ [cytosol_0] + ATP [cytosol_0] + H2O [cytosol_0]. Copper export via ATPase (EC 3.6.3.-, 3.6.3.4, 3.A.3.-.-), encoded by unknown gene.
- ATP [cytosol_0] + H2O [cytosol_0] + L-Histidine [extracellular_0] => H+ [cytosol_0] + Phosphate [cytosol_0] + L-Histidine [cytosol_0] + ADP [cytosol_0]. L-Histidine-ABC transport (EC 3.6.3.21), encoded by unknown gene.
- UMP [extracellular_0] + H+ [extracellular_0] => UMP [cytosol_0] + H+ [cytosol_0]. UMP transport in via proton symport, encoded by unknown gene.
- Putrescine [extracellular_0] + H+ [cytosol_0] => Putrescine [cytosol_0] + H+ [extracellular_0]. putrescine transport in via proton antiport, irreversible, encoded by unknown gene.
- NH3 [cytosol_0] + K+ [extracellular_0] => NH3 [extracellular_0] + K+ [cytosol_0]. ammonium transport out via K+ antiport, encoded by unknown gene.
- 2-Isopropylmalate [extracellular_0] => 2-Isopropylmalate [cytosol_0]. 2-Isopropylmalate transport, diffusion, encoded by unknown gene.
- ATP [cytosol_0] + H2O [cytosol_0] + L-Valine [extracellular_0] => H+ [cytosol_0] + Phosphate [cytosol_0] + ADP [cytosol_0] + L-Valine [cytosol_0]. L-Valine-ABC transport (EC 3.6.3.22), encoded by unknown gene.
- H+ [extracellular_0] + Folate [extracellular_0] => H+ [cytosol_0] + Folate [cytosol_0]. FOLt, encoded by unknown gene.
- Phosphoenolpyruvate [cytosol_0] + TRHL [extracellular_0] => Trehalose 6-phosphate [cytosol_0] + Pyruvate [cytosol_0]. trehalose transport via PEP:Pyr PTS (EC 2.7.1.69), encoded by unknown gene.
- H+ [cytosol_0] + Ca2+ [extracellular_0] => H+ [extracellular_0] + Ca2+ [cytosol_0]. calcium transport in/out via proton antiporter (EC 2.A.19.-.-), encoded by unknown gene.
- ATP [cytosol_0] + H2O [cytosol_0] + Maltoheptaose [extracellular_0] => H+ [cytosol_0] + Phosphate [cytosol_0] + ADP [cytosol_0] + Maltoheptaose [cytosol_0]. maltoheptaose transport via ABC system (EC 3.6.3.18), encoded by unknown gene.
- ATP [cytosol_0] + H2O [cytosol_0] + met-L-ala-L [extracellular_0] => H+ [cytosol_0] + Phosphate [cytosol_0] + ADP [cytosol_0] + met-L-ala-L [cytosol_0]. Dipeptide transport via ABC system (met-ala) (EC 3.A.1.5.-), encoded by unknown gene.
- Dephospho-CoA [extracellular_0] + 2 H+ [extracellular_0] => Dephospho-CoA [cytosol_0] + 2 H+ [cytosol_0]. Dephospho-CoA transporter, encoded by unknown gene.
- H+ [extracellular_0] + Riboflavin [extracellular_0] => H+ [cytosol_0] + Riboflavin [cytosol_0]. riboflavin transport in/out via proton symport, encoded by unknown gene.
- Pyridoxal [extracellular_0] => Pyridoxal [cytosol_0]. Pyridoxal transport, encoded by unknown gene.
- L-Threonine [extracellular_0] + H+ [cytosol_0] => L-Threonine [cytosol_0] + H+ [extracellular_0]. L-threonine transport out via proton antiport, encoded by unknown gene.
- H+ [extracellular_0] + S-Adenosyl-L-methionine [extracellular_0] => H+ [cytosol_0] + S-Adenosyl-L-methionine [cytosol_0]. S-adenosyl-L-methionine transport in via proton symport, encoded by unknown gene.
- H+ [extracellular_0] + L-Phenylalanine [extracellular_0] => H+ [cytosol_0] + L-Phenylalanine [cytosol_0]. PHEt6 (EC 2.A.3.1.-), encoded by unknown gene.
- Menaquinone 7 [extracellular_0] => Menaquinone 7 [cytosol_0]. Menaquinone transport, encoded by unknown gene.
- 5 H+ [cytosol_0] + NADH [cytosol_0] + Menaquinone 7 [cytosol_0] => mql7 [cytosol_0] + 4 H+ [extracellular_0] + NAD [cytosol_0]. NADH dehydrogenase (menaquinone-7 & 4 protons) (EC 1.6.5.3), encoded by unknown gene.
- mql7 [cytosol_0] + 4 H+ [cytosol_0] + 0.5 O2 [cytosol_0] => 4 H+ [extracellular_0] + H2O [cytosol_0] + Menaquinone 7 [cytosol_0]. menauinol oxidase (7:2 protons), encoded by unknown gene.
- ATP [cytosol_0] + H2O [cytosol_0] + Thiamin [extracellular_0] => H+ [cytosol_0] + Phosphate [cytosol_0] + ADP [cytosol_0] + Thiamin [cytosol_0]. Thiamin-ABC transport (EC 7.6.2.p), encoded by unknown gene.
- ocdca [extracellular_0] + H+ [extracellular_0] => ocdca [cytosol_0] + H+ [cytosol_0]. Octadecanoate transport via proton symport, encoded by unknown gene.
- H+ [extracellular_0] + L-Tyrosine [extracellular_0] => H+ [cytosol_0] + L-Tyrosine [cytosol_0]. TYRt6 (EC 2.A.3.1.-), encoded by unknown gene.
- L-Proline [extracellular_0] => L-Proline [cytosol_0]. EX_pro_L_e, encoded by unknown gene.
- ATP [cytosol_0] + H2O [cytosol_0] + Ala-Leu [extracellular_0] => H+ [cytosol_0] + Phosphate [cytosol_0] + ADP [cytosol_0] + Ala-Leu [cytosol_0]. Dipeptide transport via ABC system (ala-leu) (EC 3.6.3.23, 3.A.1.5.-), encoded by unknown gene.
- H+ [extracellular_0] + L-Serine [extracellular_0] => H+ [cytosol_0] + L-Serine [cytosol_0]. SERt2 (EC 2.A.42.-.-), encoded by unknown gene.
- L-Tryptophan [extracellular_0] + H+ [extracellular_0] => L-Tryptophan [cytosol_0] + H+ [cytosol_0]. L-tryptophan transport in via proton symport (EC 2.A.3.1.-), encoded by unknown gene.
- Oxidized glutathione [extracellular_0] => Oxidized glutathione [cytosol_0]. oxidized glutathione irreversible uniport, encoded by unknown gene.
- 3',5'-Cyclic CMP [extracellular_0] + H+ [extracellular_0] => 3',5'-Cyclic CMP [cytosol_0] + H+ [cytosol_0]. Cytidine- 3',5'-Cyclic Monophosphate transport in via proton symport, encoded by unknown gene.
- H+ [extracellular_0] + Deoxyguanosine [extracellular_0] => H+ [cytosol_0] + Deoxyguanosine [cytosol_0]. deoxyguanosine transport in via proton symport, encoded by unknown gene.
- H+ [extracellular_0] + Guanosine [extracellular_0] => H+ [cytosol_0] + Guanosine [cytosol_0]. Guanosine ion-coupled transport, encoded by unknown gene.
- H+ [extracellular_0] + N-Acetyl-D-mannosamine [extracellular_0] => H+ [cytosol_0] + N-Acetyl-D-mannosamine [cytosol_0]. N-acetyl-D-mannosamine proton symport, encoded by unknown gene.
- H+ [cytosol_0] + PPi [cytosol_0] => H+ [extracellular_0] + PPi [extracellular_0]. phosphate ABC transporter permease protein, encoded by unknown gene.
- NADP [extracellular_0] => NADP [cytosol_0]. NADP transporter, encoded by unknown gene.
- H+ [cytosol_0] + Spermidine [extracellular_0] => H+ [extracellular_0] + Spermidine [cytosol_0]. spermidine transport out via proton antiport, encoded by unknown gene.
- ATP [cytosol_0] + H2O [cytosol_0] + Gly-Gln [extracellular_0] => H+ [cytosol_0] + Phosphate [cytosol_0] + ADP [cytosol_0] + Gly-Gln [cytosol_0]. Dipeptide transport via ABC system (gly-gln) (EC 3.6.3.23, 3.A.1.5.-), encoded by unknown gene.
- GTP [extracellular_0] => GTP [cytosol_0]. Nucleoside transport (GTP), encoded by unknown gene.
- H+ [extracellular_0] + D-Alanine [extracellular_0] => H+ [cytosol_0] + D-Alanine [cytosol_0]. D-alanine transport in via proton symport (EC 2.A.3.1.-), encoded by unknown gene.
- D-Glutamate [extracellular_0] + H+ [extracellular_0] => D-Glutamate [cytosol_0] + H+ [cytosol_0]. D-glutamate transport in via proton symport, encoded by unknown gene.
- ATP [cytosol_0] + H2O [cytosol_0] + L-Arginine [extracellular_0] => H+ [cytosol_0] + Phosphate [cytosol_0] + ADP [cytosol_0] + L-Arginine [cytosol_0]. L-Arginine-ABC transport (EC 3.6.3.21, 3.A.1.3.-), encoded by unknown gene.
- Heme [extracellular_0] + ATP [cytosol_0] + H2O [cytosol_0] => Heme [cytosol_0] + H+ [cytosol_0] + Phosphate [cytosol_0] + ADP [cytosol_0]. Heme-ABC transport, encoded by unknown gene.
- N,N-bisformyl-dityrosine [extracellular_0] => N,N-bisformyl-dityrosine [cytosol_0]. N,N-bisformyl-dityrosine transport (extracellular), encoded by unknown gene.
- ATP [cytosol_0] + H2O [cytosol_0] + L-Glutamine [extracellular_0] => H+ [cytosol_0] + Phosphate [cytosol_0] + ADP [cytosol_0] + L-Glutamine [cytosol_0]. L-Glutamine-ABC transport (EC 3.6.3.21, 7.4.2.1), encoded by unknown gene.
- H+ [cytosol_0] + Zn2+ [extracellular_0] => H+ [extracellular_0] + Zn2+ [cytosol_0]. zinc transport out via antiport, encoded by unknown gene.
- Co2+ [extracellular_0] => Co2+ [cytosol_0]. cobalt transport in/out via permease (no H+), encoded by unknown gene.
- Niacin [cytosol_0] => Niacin [extracellular_0]. NACUP, encoded by unknown gene.
- ATP [cytosol_0] + H2O [cytosol_0] + ala-L-asp-L [extracellular_0] => H+ [cytosol_0] + Phosphate [cytosol_0] + ADP [cytosol_0] + ala-L-asp-L [cytosol_0]. Dipeptide transport via ABC system (ala-asp) (EC 3.6.3.23, 3.A.1.5.-), encoded by unknown gene.
- H+ [extracellular_0] + Neu5Ac [extracellular_0] => H+ [cytosol_0] + Neu5Ac [cytosol_0]. N-acetylneuraminate proton symport, encoded by unknown gene.
- ATP [cytosol_0] + Glycerol-3-phosphate [extracellular_0] + H2O [cytosol_0] => H+ [cytosol_0] + Glycerol-3-phosphate [cytosol_0] + Phosphate [cytosol_0] + ADP [cytosol_0]. sn-Glycerol ABC transport (EC 3.6.3.20, 7.6.2.j), encoded by unknown gene.